One subsystem of 2702.95 (emmamglass/bacterialvaginosis_interactions), a genome-scale metabolic model of Gardnerella vaginalis: 17 reactions and 9 genes.
The model file names no subsystems; reactions are grouped by the subsystem or pathway that their identifiers have in BiGG, VMH, KEGG or MetaCyc, so a group may be only a fragment of its pathway.
The model names genes by KEGG entries, such as btp:D805_0426. These are probably homologs, not this organism's own genes.

- 3-Isopropylmalate + NAD ⇌ 2-isopropyl-3-oxosuccinate + NADH + H+ in the cytosol. (2R,3S)-3-isopropylmalate:NAD+ oxidoreductase (EC 1.1.1.85), encoded by btp:D805_0426.
- D-Citramalate ⇌ H2O + Citraconate in the cytosol. (R)-2-Methylmalate Hydro-Lyase (EC 4.2.1.35), encoded by bpsp:AH67_01235 or bsca:BBSC_2228.
- Citraconate + H2O ⇌ D-erythro-3-Methylmalate in the cytosol. 2-methylmaleate hydratase, encoded by bpsp:AH67_01235 or bsca:BBSC_2228.
- D-erythro-3-Methylmalate + NAD → 2-Oxobutyrate + NADH + CO2 in the cytosol. (2R,3S)-3-methylmalate:NAD+ oxidoreductase (EC 1.1.1.85), encoded by btp:D805_0426.
- Pyruvate + H+ + 2-Oxobutyrate ⇌ CO2 + 2-Aceto-2-hydroxybutanoate in the cytosol. Acetolactate Synthase (EC 2.2.1.6), encoded by btp:D805_0308 or bsca:BBSC_2168.
- 2-Aceto-2-hydroxybutanoate ⇌ (R)-3-Hydroxy-3-methyl-2-oxopentanoate in the cytosol. (S)-2-Aceto-2-hydroxybutanoate:NADP+ oxidoreductase (isomerizing) (EC 1.1.1.86, 5.4.99.3), encoded by bbv:HMPREF9228_0108.
- NADP + 2,3-Dihydroxy-3-methylvalerate ⇌ NADPH + H+ + (R)-3-Hydroxy-3-methyl-2-oxopentanoate in the cytosol. (R)-2,3-Dihydroxy-3-methylpentanoate:NADP+ oxidoreductase (EC 1.1.1.86), encoded by bbv:HMPREF9228_0108.
- 3-Isopropylmalate ⇌ H2O + 2-Isopropylmaleate in the cytosol. Isopropylmalate Isomerase (EC 4.2.1.33), encoded by bpsp:AH67_01235 or bsca:BBSC_2228.
- 2-Isopropylmalate ⇌ 2-Isopropylmaleate + H2O in the cytosol. Isopropylmalate Isomerase (EC 4.2.1.33), encoded by bpsp:AH67_01235 or bsca:BBSC_2228.
- 2,3-Dihydroxy-3-methylvalerate → 3MOP + H2O in the cytosol. Dihydroxy-Acid Dehydratase (EC 4.2.1.9), encoded by bpsp:AH67_03480.
- L-Valine + Pyruvate ⇌ L-Alanine + 3-Methyl-2-oxobutanoate in the cytosol. Valine--Pyruvate Aminotransferase (EC 2.6.1.66), encoded by bsca:BBSC_1058.
- Acetyl-CoA + 3-Methyl-2-oxobutanoate + H2O → CoA + H+ + 2-Isopropylmalate in the cytosol. 2-Isopropylmalate Synthase (EC 2.3.3.13, 4.1.3.12), encoded by bka:AH68_00840.
- NADP + 2,3-Dihydroxy-isovalerate ⇌ NADPH + H+ + 2-Oxo-3-hydroxyisovalerate in the cytosol. (R)-2,3-Dihydroxy-3-methylbutanoate:NADP+ oxidoreductase (EC 1.1.1.86), encoded by bbv:HMPREF9228_0108.
- (2S)-2-hydroxy-2-methyl-3-oxobutanoate ⇌ 2-Oxo-3-hydroxyisovalerate in the cytosol. (S)-2-Acetolactate methylmutase (EC 1.1.1.86, 5.4.99.3), encoded by bbv:HMPREF9228_0108.
- 2 Pyruvate + H+ → CO2 + (2S)-2-hydroxy-2-methyl-3-oxobutanoate in the cytosol. (S)-2-acetolactate pyruvate-lyase (carboxylating) (EC 2.2.1.6, 4.1.3.18), encoded by btp:D805_0308 or bsca:BBSC_2168.
- (2S)-2-hydroxy-2-methyl-3-oxobutanoate + NADPH + H+ ⇌ NADP + (2R)-2,3-dihydroxy-3-methylbutanoate in the cytosol. (R)-2,3-Dihydroxy-3-methylbutanoate:NADP+ oxidoreductase (isomerizing) (EC 1.1.1.86), encoded by bbv:HMPREF9228_0108.
- (2R)-2,3-dihydroxy-3-methylbutanoate → H2O + 3-Methyl-2-oxobutanoate in the cytosol. (R)-2,3-Dihydroxy-3-methylbutanoate hydro-lyase (EC 4.2.1.9), encoded by bpsp:AH67_03480.

Subsystem: Valine, leucine and isoleucine biosynthesis